blankName (saracardoso/Metabolic_Models): Arginine and proline metabolism
Organism: Homo sapiens
65 reactions and 53 genes.

1. MAR03809, EC 2.1.3.3
   citrulline + H+ + Pi -> carbamoyl-phosphate + ornithine  (mitochondria)
   Genes: OTC
   Evidence: PMID 12788037, 893420 Closed in the default model.

2. MAR03807, EC 2.6.1.13
   AKG + ornithine <-> glutamate + L-glutamate 5-semialdehyde  (mitochondria)
   Genes: OAT
   Evidence: PMID 11465067, 3816496, 6819292

3. MAR03806, EC 1.5.1.12
   glutamate + 2 H+ + NADH <-> H2O + L-glutamate 5-semialdehyde + NAD+  (mitochondria)
   Genes: ALDH4A1
   Evidence: PMID 1286669, 2211729

4. MAR03820, EC 1.5.1.12
   1-pyrroline-5-carboxylate + H+ + H2O <-> L-glutamate 5-semialdehyde  (mitochondria)
   Genes: ALDH4A1
   Evidence: PMID 1286669, 2211729, 8621661

5. MAR03895, EC 2.7.2.11
   ATP + glutamate -> ADP + glutamyl-5-phosphate  (mitochondria)
   Genes: ALDH18A1
   Evidence: PMID 10736367, 8761662

6. MAR03897, EC 1.2.1.41
   glutamyl-5-phosphate + H+ + NADPH -> L-glutamate 5-semialdehyde + NADP+ + Pi  (mitochondria)
   Genes: ALDH18A1
   Evidence: PMID 10736367, 8761662

7. MAR08416
   acetyl-CoA + glutamate -> CoA + H+ + N-acetyl-L-glutamate  (mitochondria)
   Genes: NAGS Closed in the default model.

8. MAR03816, EC 3.5.3.1
   arginine + H2O -> ornithine + urea  (cytosol)
   Genes: ARG2 or ARG1
   Evidence: PMID 12055339, 3583682, 743206, 9144563

9. MAR04212, EC 4.1.1.17
   H+ + ornithine -> CO2 + putrescine  (cytosol)
   Genes: ODC1
   Evidence: PMID 10623504, 15670771, 6853503, 8608396

10. MAR04075, EC 2.5.1.16
   putrescine + S-adenosylmethioninamine -> 5-methylthioadenosine + H+ + spermidine  (cytosol)
   Genes: SRM
   Evidence: PMID 2730590, 3109311

11. MAR05384, EC 2.4.2.28
   5-methylthioadenosine + Pi -> adenine + methylthioribose-1p  (cytosol)
   Genes: MTAP
   Evidence: PMID 1903946, 415762, 5378381, 7732755

12. MAR04077, EC 2.5.1.16, 2.5.1.22
   S-adenosylmethioninamine + spermidine -> 5-methylthioadenosine + H+ + spermine  (cytosol)
   Genes: SMS or SRM
   Evidence: PMID 2730590, 3109311

13. MAR06938, EC 2.3.1.57
   CoA + H+ + N1-acetylspermidine <-> acetyl-CoA + spermidine  (cytosol)
   Genes: SAT1 or SAT2
   Evidence: PMID 10978316

14. MAR06940
   CoA + H+ + N8-acetylspermidine <-> acetyl-CoA + spermidine  (cytosol)

15. MAR08603, EC 2.3.1.57
   acetyl-CoA + putrescine -> CoA + H+ + N-acetylputrescine  (cytosol)
   Genes: SAT1 or SAT2

16. MAR08604, EC 1.4.3.4
   H2O + N-acetylputrescine + O2 -> H+ + H2O2 + N4-acetylaminobutanal + NH3  (cytosol)
   Genes: AOC1 or MAOB or AOC3 or AOC2 or MAOA

17. MAR08605, EC 1.2.1.3
   H2O + N4-acetylaminobutanal + NAD+ -> 4-acetamidobutanoate + 2 H+ + NADH  (cytosol)
   Genes: ALDH3A2 or ALDH2 or ALDH1B1 or ALDH9A1 or ALDH7A1

18. MAR06965, EC 2.5.1.46
   dehydrospermidine + H+ + NADH <-> NAD+ + spermidine  (cytosol)
   Genes: DHPS
   Evidence: PMID 9188485, 9188485, 9188485, 9188485

19. MAR08606, EC 1.4.3.22
   H2O + O2 + putrescine -> 4-aminobutanal + H+ + H2O2 + NH3  (cytosol)
   Genes: AOC1 or AOC2 Closed in the default model.

20. MAR08425, EC 3.5.1.14
   H2O + N-acetylornithine <-> acetate + ornithine  (cytosol)
   Genes: ABHD14A-ACY1 or ACY1

21. MAR03832, EC 3.5.3.6
   arginine + H2O -> citrulline + H+ + NH3  (cytosol) Closed in the default model.

22. MAR03956, EC 4.2.1.1
   CO2 + H2O -> H+ + HCO3-  (mitochondria)
   Genes: CA5B or CA5A

23. MAR04073, EC 4.1.1.50
   H+ + SAM -> CO2 + S-adenosylmethioninamine  (cytosol)
   Genes: AMD1
   Evidence: PMID 1764068

24. MAR04190, EC 1.14.13.39
   arginine + H+ + NADPH + O2 -> H2O + N-(omega)-hydroxyarginine + NADP+  (cytosol)
   Genes: NOS2 or NOS1 or NOS3
   Evidence: PMID 11125020, 7515853 Closed in the default model.

25. MAR03993, EC 1.14.13.39
   2 N-(omega)-hydroxyarginine + NADPH + 2 O2 -> 2 citrulline + H+ + 2 H2O + NADP+ + 2 NO  (cytosol)
   Genes: NOS2 or NOS1 or NOS3 Closed in the default model.

26. MAR04191, EC 4.1.1.19
   arginine + H+ -> agmatine + CO2  (mitochondria)
   Genes: AZIN2
   Evidence: PMID 10800966, 14738999 Closed in the default model.

27. MAR04424, EC 3.5.3.11
   agmatine + H2O -> putrescine + urea  (mitochondria)
   Genes: AGMAT
   Evidence: PMID 11804860, 14648699 Closed in the default model.

28. MAR04422, EC 4.1.1.17
   H+ + ornithine -> CO2 + putrescine  (extracellular)
   Genes: ODC1
   Evidence: PMID 10623504, 15670771, 6853503, 8608396

29. MAR04423, EC 1.4.3.10, 1.4.3.6
   H2O + O2 + putrescine -> 4-aminobutanal + H+ + H2O2 + NH3  (extracellular)
   Genes: AOC1 or AOC3 or AOC2
   Evidence: PMID 12072962, 15795708, 17006978, 6403048

30. MAR04583, EC 2.1.1.2
   creatine + H+ + SAH <-> guanidinoacetate + SAM  (cytosol)
   Genes: GAMT
   Evidence: PMID 11165387, 12969151, 13192118, 15465786, 8547310

31. MAR06932, EC 1.4.3.6, 1.4.3.21, 1.4.3.22
   H2O + O2 + spermine -> H+ + H2O2 + NH3 + spermine monoaldehyde  (extracellular)
   Genes: AOC1 or AOC3 or AOC2
   Evidence: PMID 7040832, 10047787 Closed in the default model.

32. MAR06935, EC 1.4.3.6, 1.4.3.21, 1.4.3.22
   H2O + O2 + spermine monoaldehyde -> H+ + H2O2 + NH3 + spermine dialdehyde  (extracellular)
   Genes: AOC1 or AOC3 or AOC2
   Evidence: PMID 10047787, 7040832 Closed in the default model.

33. MAR06942, EC 1.4.3.6, 1.4.3.21, 1.4.3.22
   H2O + O2 + spermidine -> H+ + H2O2 + NH3 + spermidine monoaldehyde 1  (extracellular)
   Genes: AOC1 or AOC3 or AOC2
   Evidence: PMID 10047787, 7040832 Closed in the default model.

34. MAR06948, EC 1.4.3.6, 1.4.3.21, 1.4.3.22
   H2O + O2 + spermidine monoaldehyde 1 -> H+ + H2O2 + NH3 + spermidine dialdehyde  (extracellular)
   Genes: AOC1 or AOC3 or AOC2
   Evidence: PMID 7040832, 10047787 Closed in the default model.

35. MAR06945, EC 1.4.3.6, 1.4.3.21, 1.4.3.22
   H2O + O2 + spermidine -> H+ + H2O2 + NH3 + spermidine monoaldehyde 2  (extracellular)
   Genes: AOC1 or AOC3 or AOC2
   Evidence: PMID 7040832, 10047787 Closed in the default model.

36. MAR06951, EC 1.4.3.6, 1.4.3.21, 1.4.3.22
   H2O + O2 + spermidine monoaldehyde 2 -> H+ + H2O2 + NH3 + spermidine dialdehyde  (extracellular)
   Genes: AOC1 or AOC3 or AOC2
   Evidence: PMID 10047787, 7040832 Closed in the default model.

37. MAR06966, EC 2.5.1.46
   1,3-diaminopropane + 1-pyrroline <-> dehydrospermidine  (cytosol)
   Genes: DHPS
   Evidence: PMID 9188485, 9188485, 9188485, 9188485

38. MAR08426, EC 3.5.3.1
   arginine + H2O -> ornithine + urea  (mitochondria)
   Genes: ARG2 or ARG1 Closed in the default model.

39. MAR08427, EC 2.7.3.2
   ADP + creatine-phosphate + H+ -> ATP + creatine  (mitochondria)
   Genes: CKM or CKMT2 or CKB or CKMT1A or CKMT1B Closed in the default model.

40. MAR08431
   creatine-phosphate -> creatinine + Pi  (cytosol)

41. MAR08432, EC 1.5.8.3
   FAD + sarcosine + THF -> 5,10-methylene-THF + FADH2 + glycine  (mitochondria)
   Genes: SARDH Closed in the default model.

42. 2, 3-Diketo-5-Methylthio-1-Phosphopentane Degradation Reaction (MAR00251)
   2,3-diketo-5-methylthiopentyl-1-phosphate + H2O + O2 -> 4-methylthio-2-oxobutanoic acid + formate + 2 H+ + Pi  (cytosol)
   Evidence: PMID 2543672 Closed in the default model.

43. MAR08607
   4-methylthio-2-oxobutanoic acid + glutamine + 2 H+ -> glutamate + methionine  (cytosol) Closed in the default model.

44. L-Arginine, NADPH:Oxygen Oxidoreductase (Nitric-Oxide-Forming) (MAR02023), EC 1.14.13.39
   arginine + 2 NADPH + 2 O2 -> citrulline + 2 H2O + 2 NADP+ + NO  (cytosol)
   Genes: NOS2 or NOS1 or NOS3
   Evidence: PMID 11125020, 7515853

45. MAR03819, EC 1.5.1.12
   1-pyrroline-5-carboxylate + H+ + H2O <-> L-glutamate 5-semialdehyde  (cytosol)
   Genes: ALDH4A1

46. MAR03833, EC 1.5.1.2
   1-pyrroline-5-carboxylate + 2 H+ + NADPH -> NADP+ + proline  (cytosol)
   Genes: PYCR3 or PYCR2 or PYCR1 or LEFTY1
   Evidence: PMID 12514185, 2722838, 3768405, 6250440

47. MAR04776, EC 1.14.11.2
   AKG + O2 + proline -> CO2 + succinate + trans-4-hydroxy-L-proline  (cytosol)
   Genes: P4HA2 or P4HA1 or P4HA3

48. MAR04778, EC 1.5.1.2
   NAD+ + trans-4-hydroxy-L-proline -> 2 H+ + L-1-pyrroline-3-hydroxy-5-carboxylate + NADH  (cytosol)
   Genes: PYCR3 or PYCR2 or PYCR1 or LEFTY1
   Evidence: PMID 12514185, 3768405, 6250440, 675382

49. MAR04780, EC 1.5.1.2
   NADP+ + trans-4-hydroxy-L-proline -> 2 H+ + L-1-pyrroline-3-hydroxy-5-carboxylate + NADPH  (cytosol)
   Genes: PYCR3 or PYCR2 or PYCR1 or LEFTY1
   Evidence: PMID 12514185, 3768405, 6250440, 675382

50. MAR08610, EC 1.5.99.8
   FAD + proline -> 1-pyrroline-5-carboxylate + FADH2 + H+  (cytosol)
   Genes: PRODH2

51. MAR03835, EC 1.5.1.2
   1-pyrroline-5-carboxylate + 2 H+ + NADH -> NAD+ + proline  (cytosol)
   Genes: PYCR3 or PYCR2 or PYCR1 or LEFTY1
   Evidence: PMID 12376638, 12514185, 16730026, 3768405, 6250440, 9003320

52. MAR03837, EC 1.5.1.2
   1-pyrroline-5-carboxylate + 2 H+ + NADH -> NAD+ + proline  (mitochondria)
   Genes: PYCR3 or PYCR2 or PYCR1 or LEFTY1

53. MAR04777, EC 1.14.11.2
   AKG + O2 + proline -> CO2 + succinate + trans-4-hydroxy-L-proline  (mitochondria)
   Genes: P4HA2 or P4HA1 or P4HA3

54. MAR04779, EC 1.5.1.2
   NAD+ + trans-4-hydroxy-L-proline -> 2 H+ + L-1-pyrroline-3-hydroxy-5-carboxylate + NADH  (mitochondria)
   Genes: PYCR3 or PYCR2 or PYCR1 or LEFTY1
   Evidence: PMID 12514185, 3768405, 6250440, 675382

55. MAR04784, EC 1.5.1.12
   2 H2O + L-1-pyrroline-3-hydroxy-5-carboxylate + NAD+ -> H+ + L-erythro-4-hydroxyglutamate + NADH  (mitochondria)
   Genes: ALDH4A1
   Evidence: PMID 1286669, 15535970, 2211729

56. MAR04786, EC 2.6.1.1, 2.6.1.23
   AKG + L-erythro-4-hydroxyglutamate -> 4-hydroxy-2-oxoglutarate + glutamate  (mitochondria)
   Genes: GOT1 or GOT2

57. MAR04787, EC 4.1.3.16
   4-hydroxy-2-oxoglutarate -> glyoxalate + pyruvate  (mitochondria)
   Genes: HOGA1

58. MAR08097, EC 1.5.1.12
   2 H+ + L-erythro-4-hydroxyglutamate + NADH <-> H2O + L-4-hydroxyglutamate semialdehyde + NAD+  (mitochondria)
   Genes: ALDH4A1

59. MAR08096, EC 1.5.1.12
   H+ + H2O + L-1-pyrroline-3-hydroxy-5-carboxylate <-> L-4-hydroxyglutamate semialdehyde  (mitochondria)
   Genes: ALDH4A1

60. MAR08098, EC 2.6.1.21
   L-erythro-4-hydroxyglutamate + OAA -> 4-hydroxy-2-oxoglutarate + aspartate  (mitochondria)
   Genes: GOT2

61. MAR04785, EC 1.5.1.12
   2 H2O + L-1-pyrroline-3-hydroxy-5-carboxylate + NADP+ -> H+ + L-erythro-4-hydroxyglutamate + NADPH  (mitochondria)
   Genes: ALDH4A1
   Evidence: PMID 1286669, 2211729

62. MAR04781, EC 1.5.1.2
   NADP+ + trans-4-hydroxy-L-proline -> 2 H+ + L-1-pyrroline-3-hydroxy-5-carboxylate + NADPH  (mitochondria)
   Genes: PYCR3 or PYCR2 or PYCR1 or LEFTY1
   Evidence: PMID 12514185, 3768405, 6250440, 675382

63. MAR08611, EC 1.5.99.8
   FAD + proline -> 1-pyrroline-5-carboxylate + FADH2 + H+  (mitochondria)
   Genes: PRODH or PRODH2 Closed in the default model.

64. MAR03838, EC 1.5.99.8
   1-pyrroline-5-carboxylate + H+ + ubiquinol -> proline + ubiquinone  (mitochondria)
   Genes: PRODH or PRODH2
   Evidence: PMID 18506409 Closed in the default model.

65. MAR08609, EC 1.5.1.2
   1-pyrroline-5-carboxylate + 2 H+ + NADPH -> NADP+ + proline  (mitochondria)
   Genes: PYCR3 or PYCR2 or PYCR1 or LEFTY1

Genes: ALDH4A1, OAT, OTC, ARG2, ARG1, PYCR3, PYCR2, PYCR1, LEFTY1, PRODH, PRODH2, ALDH18A1, CA5B, CA5A, NOS2, NOS1, NOS3, AMD1, SRM, SMS, AZIN2, ODC1, AOC1, AOC3, AOC2, AGMAT, GAMT, P4HA2, P4HA1, P4HA3, GOT1, GOT2, HOGA1, MTAP, SAT1, SAT2, DHPS, NAGS, ABHD14A-ACY1, ACY1, CKM, CKMT2, CKB, CKMT1A, CKMT1B, SARDH, MAOB, MAOA, ALDH3A2, ALDH2, ALDH1B1, ALDH9A1, ALDH7A1